Genome-scale model of Yarrowia lipolytica W29 (yhong075-sketch/iyali26_gem): Alanine, aspartate and glutamate metabolism
Organism: Yarrowia lipolytica
14 reactions and 12 genes.

1. 1-pyrroline-5-carboxylate dehydrogenase (R9), EC 1.2.1.88
   1-pyrroline-5-carboxylate + 2 H2O + NAD + H+_p+1 -> L-glutamate + NADH  (mitochondria)
   Genes: YALI1_B12993g [YALI1B12993g]
   Rhea 16417, 16418; KEGG R00707; MetaNetX MNXR102301

2. aspartate transaminase (R162), EC 2.6.1.1
   2-oxoglutarate + L-aspartate <-> L-glutamate + oxaloacetate  (mitochondria)
   Genes: YALI1_B03198g [YALI1B03198g] or YALI1_F36966g [YALI1F36966g]
   Rhea 21824, 21825; KEGG R00355; MetaNetX MNXR192556

3. L-alanine transaminase (R502), EC 2.6.1.2, 2.6.1.1, 2.6.1.5
   2-oxoglutarate + L-alanine <-> pyruvate + L-glutamate  (mitochondria)
   Genes: YALI1_D08125g [YALI1D08125g]
   Rhea 19453, 19454; KEGG R00258; MetaNetX MNXR95698

4. aspartate transaminase (R163), EC 2.6.1.1
   2-oxoglutarate + L-aspartate <-> L-glutamate + oxaloacetate  (peroxisome)
   Genes: YALI1_B03198g [YALI1B03198g] or YALI1_F36966g [YALI1F36966g]
   Rhea 21824, 21825; KEGG R00355; MetaNetX MNXR192556

5. 3-oxalomalate glyoxylate-lyase (oxaloacetate-forming) (R2007), EC 4.1.3.13
   3-oxalomalate + 3 H+_p+1 <-> glyoxylate + oxaloacetate  (cytoplasm)
   Rhea 22032, 22033; KEGG R00477; MetaNetX MNXR106549

6. alanine glyoxylate aminotransferase (R128), EC 2.6.1.44
   L-alanine + glyoxylate -> pyruvate + L-glycine  (cytoplasm)
   Genes: YALI1_E19852g [YALI1E19852g]
   Rhea 24248, 24249; KEGG R00369; MetaNetX MNXR95618

7. aspartate transaminase (R161), EC 2.6.1.1
   2-oxoglutarate + L-aspartate <-> L-glutamate + oxaloacetate  (cytoplasm)
   Genes: YALI1_B03198g [YALI1B03198g] or YALI1_F36966g [YALI1F36966g]
   Rhea 21824, 21825; KEGG R00355; MetaNetX MNXR192556

8. glutamate dehydrogenase (NAD) (R329), EC 1.4.1.2, 1.4.1.14, 1.4.1.3, 1.4.1.4
   H2O + L-glutamate + NAD -> ammonium + 2-oxoglutarate + NADH  (cytoplasm)
   Genes: COBRAProtein363 [YALI1E11943g]
   Rhea 15133, 15134; KEGG R00243; MetaNetX MNXR144972

9. glutamate dehydrogenase (NADP) (R330), EC 1.4.1.4, 1.4.1.13, 1.4.1.3
   H+_p+1 + ammonium + NADPH + 2-oxoglutarate -> H2O + NADP(+)_C21H28N7O17P3 + L-glutamate  (cytoplasm)
   Genes: YALI1_F23664g [YALI1F23664g]
   Rhea 11612, 11613; KEGG R00248; MetaNetX MNXR100086

10. glutamine synthetase (R334), EC 6.3.1.2
   ammonium + L-glutamate + ATP -> phosphate + L-glutamine + ADP  (cytoplasm)
   Genes: COBRAProtein367 [YALI1F00821g]
   Rhea 16169, 16170; KEGG R00253; MetaNetX MNXR100024

11. asparagine synthase (glutamine-hydrolysing) (R156), EC 6.3.5.4
   H2O + L-glutamine + ATP + L-aspartate -> L-glutamate + AMP + diphosphate + L-asparagine  (cytoplasm)
   Genes: YALI1_A13454g [YALI1A13454g] or YALI1_F35822g [YALI1F35822g]
   Rhea 12228, 12229; KEGG R00578; MetaNetX MNXR153021

12. L-Glutamate:ammonia ligase (ADP-forming) (R2081), EC 6.3.1.2
   ammonium + L-glutamate + ATP -> phosphate + L-glutamine + ADP  (cytoplasm)
   Genes: YALI1_D16151g [YALI1D16151g] or COBRAProtein367 [YALI1F00821g]
   Rhea 16169, 16170; KEGG R00253; MetaNetX MNXR100024

13. glutamate synthase (NADH2) (R331), EC 1.4.1.14
   2-oxoglutarate + NADH + L-glutamine -> 2 L-glutamate + NAD  (cytoplasm)
   Genes: YALI1_B26112g [YALI1B26112g]
   Rhea 13753, 13754; KEGG R00093; MetaNetX MNXR100289

14. glutaminase (R333), EC 3.5.1.2, 1.4.1.13, 1.4.1.14, 1.4.7.1, 2.6.1.85
   H2O + L-glutamine -> ammonium + L-glutamate  (cytoplasm)
   Rhea 15889, 15890; KEGG R00256; MetaNetX MNXR100030

Genes: YALI1_B12993g, YALI1_E19852g, YALI1_A13454g, YALI1_F35822g, YALI1_B03198g, YALI1_F36966g, COBRAProtein363, YALI1_F23664g, YALI1_B26112g, COBRAProtein367, YALI1_D08125g, YALI1_D16151g